One subsystem of AGORA2 Escherichia coli H736, a genome-scale metabolic model of Escherichia coli H736, version 2.01: 22 reactions and 37 genes.

1. Aminoacetone:Oxygen Oxidoreductase (Deaminating) (Flavin-Containing), EC 1.4.3.21, 1.4.3.4, 1.4.3.6
   ammonioacetone + H2O + O2 -> Hydrogen peroxide + methylglyoxal + Ammonium  (cytosol)
   Genes: ECHG_RS14205

2. aspartate kinase, irreversible
   L-aspartate + ATP -> 4-Phospho-L-aspartate + ADP  (cytosol)
   Genes: 656414.3.113.peg or 656414.3.4482.peg or 656414.3.4563.peg

3. aspartate-semialdehyde dehydrogenase, EC 1.2.1.11
   L-Aspartate 4-semialdehyde + NADP+ + phosphate <-> 4-Phospho-L-aspartate + H+ + NADPH  (cytosol)
   Genes: 656414.3.3921_2.peg

4. choline dehydrogenase, EC 1.1.1.-, 1.1.1.1
   Choline + NAD+ -> betaine aldehyde + H+ + NADH  (cytosol)
   Genes: ECHG_RS19475 or (ECHG_RS13785 or WP_001058802.1 or WP_000741518.1 or WP_001575402.1 or ECHG_RS03385 or ECHG_RS15030 or ECHG_RS19405 or ECHG_RS00125)

5. betaine-aldehyde dehydrogenase, EC 1.2.1.8
   betaine aldehyde + H2O + NAD+ -> glycine betaine + 2 H+ + NADH  (cytosol)
   Genes: ECHG_RS19470

6. betaine-aldehyde dehydrogenase, EC 1.2.1.8
   betaine aldehyde + H2O + NADP+ -> glycine betaine + 2 H+ + NADPH  (cytosol)
   Genes: ECHG_RS19470

7. homoserine dehydrogenase (NADH), EC 1.1.1.3
   L-homoserine + NAD+ <-> L-Aspartate 4-semialdehyde + H+ + NADH  (cytosol)
   Genes: 656414.3.113_1.peg or 656414.3.4482_1.peg

8. homoserine dehydrogenase (NADPH), EC 1.1.1.3
   L-homoserine + NADP+ <-> L-Aspartate 4-semialdehyde + H+ + NADPH  (cytosol)
   Genes: 656414.3.113.peg or 656414.3.4482.peg

9. homoserine kinase, EC 2.7.1.39
   ATP + L-homoserine -> ADP + H+ + O-phosphonato-L-homoserine(2-)  (cytosol)
   Genes: 656414.3.114_6.peg

10. Threonine Synthase, EC 4.2.3.1
   H2O + O-phosphonato-L-homoserine(2-) -> phosphate + L-threonine  (cytosol)
   Genes: 656414.3.115.peg

11. Threonine aldolase
   L-threonine -> Acetaldehyde + Glycine  (cytosol)
   Genes: 656414.3.1076.peg

12. glycine-cleavage complex, EC 1.4.4.2
   Glycine + H+ + Lipoylprotein -> S-Aminomethyldihydrolipoylprotein + CO2  (cytosol)
   Genes: ECHG_RS06705

13. glycine cleavage complex, EC 2.1.2.10
   S-Aminomethyldihydrolipoylprotein + 5,6,7,8-Tetrahydrofolate -> Dihydrolipolprotein + 5,10-Methylenetetrahydrofolate + Ammonium  (cytosol)
   Genes: (ECHG_RS06700 and ECHG_RS06695) or (ECHG_RS08900 or WP_001028612.1)

14. glycine-cleavage complex, EC 1.8.1.4
   Dihydrolipolprotein + NAD+ -> H+ + Lipoylprotein + NADH  (cytosol)
   Genes: ECHG_RS20625 or (ECHG_RS06705 and ECHG_RS06700) or (unknown gene and ECHG_RS06700 and unknown gene)

15. Glycine Hydroxymethyltransferase, Reversible, EC 2.1.2.1
   L-serine + 5,6,7,8-Tetrahydrofolate <-> Glycine + H2O + 5,10-Methylenetetrahydrofolate  (cytosol)
   Genes: 656414.3.2924.peg

16. glycine C-acetyltransferase, EC 2.3.1.29
   Acetyl-CoA + Glycine <-> L-2-amino-3-oxobutanoic acid + CoA  (cytosol)
   Genes: 656414.3.3438_5.peg or 656414.3.4138_4.peg

17. L-threonine dehydrogenase, EC 1.1.1.103
   NAD+ + L-threonine -> L-2-amino-3-oxobutanoic acid + H+ + NADH  (cytosol)
   Genes: 656414.3.4137.peg

18. L-Threonine Deaminase, EC 4.3.1.19
   L-threonine -> 2-Oxobutanoate + Ammonium  (cytosol)
   Genes: 656414.3.3587_2.peg or 656414.3.4302_3.peg

19. O-carbamoyl-L-serine ammonia-lyase (decarboxylating; pyruvate-forming)
   H2O + H+ + O-Carbamoyl-L-serine <-> CO2 + 2 Ammonium + Pyruvate  (cytosol)
   Genes: WP_000626419.1

20. Phosphoserine Transaminase, EC 2.6.1.52
   3-phosphonatooxypyruvate(3-) + L-glutamate -> 2-Oxoglutarate + O-Phospho-L-serine  (cytosol)
   Genes: 656414.3.1122_2.peg

21. Phosphoserine Phosphatase (L-Serine), EC 3.1.3.3
   H2O + O-Phospho-L-serine -> phosphate + L-serine  (cytosol)
   Genes: 656414.3.94_4.peg

22. d_Serine deaminase, EC 4.3.1.18
   D-serine -> Ammonium + Pyruvate  (cytosol)
   Genes: ECHG_RS09520 or WP_000426427.1

Subsystem: Glycine, serine, alanine, and threonine metabolism